Fatty acid biosynthesis in Streptococcus gallolyticus
Subsystem of 315405.0 (lanl/friendlyNets), a genome-scale metabolic model of Streptococcus gallolyticus. It holds 27 reactions and 10 genes.
The model file names no subsystems; reactions are grouped by the subsystem or pathway that their identifiers have in BiGG, VMH, KEGG or MetaCyc, so a group may be only a fragment of its pathway.

reaction | equation | compartment | EC | gene rule | PMID
(3R)-3-Hydroxybutanoyl-[acyl-carrier-protein] hydro-lyase | (R)-3-Hydroxyoctanoyl-[acyl-carrier protein] <=> (2E)-Octenoyl-[acp] + H2O | cytosol | 2.3.1.85, 2.3.1.86, 4.2.1.58 | QIX73733.1 | -
(3R)-3-Hydroxybutanoyl-[acyl-carrier-protein] hydro-lyase | (R)-3-Hydroxybutanoyl-[acyl-carrier protein] <=> But-2-enoyl-[acyl-carrier protein] + H2O | cytosol | 4.2.1.58 | QIX73733.1 | -
(3R)-3-Hydroxypalmitoyl-[acyl-carrier-protein] hydro-lyase | HMA <=> (2E)-Tetradecenoyl-[acp] + H2O | cytosol | 2.3.1.85, 2.3.1.86, 4.2.1.59 | QIX73733.1 | -
(3R)-3-Hydroxypalmitoyl-[acyl-carrier-protein]:NADP+ oxidoreductase | R-3-hydroxypalmitoyl-acyl-carrierprotein- + NADP <=> 3-oxohexadecanoyl-acp + NADPH | cytosol | 1.1.1.100, 2.3.1.85, 2.3.1.86 | QIX73731.1 | -
Dodecanoyl-[acyl-carrier-protein] hydrolase | H2O + Dodecanoyl-ACP => ddca + H+ + ACP | cytosol | 3.1.2.14, 3.1.2.21 | QIX74688.1 | -
Malonyl-CoA:[acyl-carrier-protein] S-malonyltransferase | H+ + Malonyl-CoA + ACP <=> CoA + Malonyl-acyl-carrierprotein- | cytosol | 2.3.1.39, 2.3.1.85, 2.3.1.86 | QIX73730.1 or QIX73476.1 or QIX73728.1 | -
butyryl-[acyl-carrier protein]:malonyl-[acyl-carrier-protein] C-acyltransferase (decarboxylating) | Butyryl-ACP + Malonyl-acyl-carrierprotein- => 3-Oxohexanoyl-[acp] + CO2 + ACP | cytosol | 2.3.1.179, 2.3.1.180, 2.3.1.41 | QIX73732.1 | -
(3R)-3-Hydroxyhexanoyl-[acyl-carrier-protein]:NADP+ oxidoreductase | D-3-Hydroxyhexanoyl-[acp] + NADP <=> NADPH + 3-Oxohexanoyl-[acp] | cytosol | 1.1.1.100, 2.3.1.85, 2.3.1.86 | QIX73731.1 | -
acetyl-CoA:[acyl-carrier-protein] S-acetyltransferase | Acetyl-CoA + ACP <=> CoA + Acetyl-ACP | cytosol | 2.3.1.179, 2.3.1.180, 2.3.1.38 | QIX73476.1 or QIX73728.1 | -
Acyl-[acyl-carrier-protein]:malonyl-[acyl-carrier-protein] C-acyltransferase (decarboxylating) | Acetyl-ACP + Malonyl-acyl-carrierprotein- => CO2 + Acetoacetyl-ACP + ACP | cytosol | 2.3.1.179, 2.3.1.180, 2.3.1.41 | QIX73732.1 | -
(3R)-3-Hydroxybutanoyl-[acyl-carrier protein]:NADP+ oxidoreductase | NADP + (R)-3-Hydroxybutanoyl-[acyl-carrier protein] <=> NADPH + Acetoacetyl-ACP | cytosol | 1.1.1.100, 2.3.1.85, 2.3.1.86 | QIX73731.1 | -
hexanoyl-[acyl-carrier protein]:malonyl-[acyl-carrier-protein] C-acyltransferase (decarboxylating) | Hexanoyl-ACP + H+ + Malonyl-acyl-carrierprotein- => 3-oxooctanoyl-acp + CO2 + ACP | cytosol | 2.3.1.179, 2.3.1.180, 2.3.1.41 | QIX73732.1 | -
(3R)-3-Hydroxyoctanoyl-[acyl-carrier-protein]:NADP+ oxidoreductase | NADP + (R)-3-Hydroxyoctanoyl-[acyl-carrier protein] <=> NADPH + H+ + 3-oxooctanoyl-acp | cytosol | 1.1.1.100, 2.3.1.85, 2.3.1.86 | QIX73731.1 | -
FabH | Acetyl-CoA + Malonyl-acyl-carrierprotein- => Acetoacetyl-ACP + CoA + CO2 | cytosol | 2.3.1.180 | QIX73727.1 | -
Decanoyl-[acyl-carrier protein]:malonyl-[acyl-carrier-protein] C-acyltransferase (decarboxylating) | Decanoyl-ACP + Malonyl-acyl-carrierprotein- => 3-oxododecanoyl-acp + CO2 + ACP | cytosol | 2.3.1.179, 2.3.1.180, 2.3.1.41 | QIX73732.1 | -
(3R)-3-Hydroxydodecanoyl-[acyl-carrier-protein]:NADP+ oxidoreductase | D-3-Hydroxydodecanoyl-[acp] + NADP <=> NADPH + 3-oxododecanoyl-acp | cytosol | 1.1.1.100, 2.3.1.85, 2.3.1.86 | QIX73731.1 | -
dodecanoyl-[acyl-carrier-protein]:malonyl-[acyl-carrier-protein] C-acyltransferase (decarboxylating) | Dodecanoyl-ACP + Malonyl-acyl-carrierprotein- => 3-oxotetradecanoyl-acp + CO2 + ACP | cytosol | 2.3.1.179, 2.3.1.180, 2.3.1.41 | QIX73732.1 | -
(3R)-3-Hydroxytetradecanoyl-[acyl-carrier-protein]:NADP+ oxidoreductase | NADP + HMA <=> NADPH + 3-oxotetradecanoyl-acp | cytosol | 1.1.1.100, 2.3.1.85, 2.3.1.86 | QIX73731.1 | -
Tetradecanoyl-[acyl-carrier protein]:malonyl-[acyl-carrier-protein] C-acyltransferase (decarboxylating) | Myristoyl-ACP + Malonyl-acyl-carrierprotein- => CO2 + 3-oxohexadecanoyl-acp + ACP | cytosol | 2.3.1.179, 2.3.1.180, 2.3.1.41 | QIX73732.1 | -
Octanoyl-[acyl-carrier protein]:malonyl-[acyl-carrier-protein] C-acyltransferase (decarboxylating) | Octanoyl-ACP + Malonyl-acyl-carrierprotein- => CO2 + 3-oxodecanoyl-acp + ACP | cytosol | 2.3.1.179, 2.3.1.180, 2.3.1.41 | QIX73732.1 | -
(3R)-3-Hydroxydecanoyl-[acyl-carrier-protein]:NADP+ oxidoreductase | (R)-3-Hydroxydecanoyl-[acyl-carrier protein] + NADP <=> 3-oxodecanoyl-acp + NADPH + H+ | cytosol | 1.1.1.100, 2.3.1.85, 2.3.1.86 | QIX73731.1 | -
Oleoyl-[acyl-carrier-protein] hydrolase | hexadecanoyl-acp + H2O => Palmitate + ACP | cytosol | 2.3.1.85, 3.1.2.14 | QIX74688.1 | -
fatty-acyl-ACP hydrolase | Octanoyl-ACP + H2O => octanoate + H+ + ACP | cytosol | 3.1.2.-, 3.1.2.14 | QIX74688.1 | -
(3R)-3-Hydroxybutanoyl-[acyl-carrier-protein] hydro-lyase | D-3-Hydroxyhexanoyl-[acp] <=> (2E)-Hexenoyl-[acp] + H2O | cytosol | 2.3.1.85, 2.3.1.86, 4.2.1.58 | QIX73733.1 | -
(3R)-3-Hydroxybutanoyl-[acyl-carrier-protein] hydro-lyase | D-3-Hydroxydodecanoyl-[acp] <=> (2E)-Dodecenoyl-[acp] + H2O | cytosol | 2.3.1.85, 2.3.1.86, 4.2.1.58 | QIX73733.1 | -
Acetyl-CoA:carbon-dioxide ligase (ADP-forming) | ATP + Acetyl-CoA + H2CO3 => ADP + Phosphate + H+ + Malonyl-CoA | cytosol | 6.4.1.2 | QIX73736.1 or QIX73735.1 | -
fatty-acyl-ACP hydrolase | H2O + Decanoyl-ACP => Decanoate + H+ + ACP | cytosol | 3.1.2.-, 3.1.2.14 | QIX74688.1 | -

Genes: QIX73733.1, QIX73732.1, QIX73727.1, QIX73731.1, QIX74688.1, QIX73730.1, QIX73476.1, QIX73728.1, QIX73736.1, QIX73735.1